Nucleotides in an organism or community that the file does not name
Subsystem of SRR9220375.asm1 (Gibbons-Lab/2021_microbiome_course_data), a genome-scale metabolic model of an organism or community that the file does not name. It holds 7 reactions and 9 genes.
The model file names no subsystems; reactions are grouped by the subsystem or pathway that their identifiers have in BiGG, VMH, KEGG or MetaCyc, so a group may be only a fragment of its pathway.

reaction | equation | compartment | EC | gene rule | PMID
Adenylate kinase (d form) | DAMP + DATP ⇌ 2 DADP | cytosol | - | k141_1320_30 or k141_161_2 | -
3'-Phospho-5'-adenylyl sulfate 3'-phosphohydrolase | H2O + 3'-Phosphoadenylyl sulfate → Adenosine 5'-phosphosulfate + Phosphate | cytosol | 3.1.3.7 | k141_1073_34 | -
Adenylate kinase | CMP + CTP ⇌ 2 CDP | cytosol | - | k141_1320_30 or k141_161_2 | -
Adenylate kinase | CTP + DCMP ⇌ CDP + DCDP | cytosol | - | k141_1320_30 or k141_161_2 | -
Nucleoside-diphosphatase (dUDP) | DUDP + H2O → DUMP + H+ + Phosphate | cytosol | 3.6.1.23 | k141_203_102 | -
Nucleoside-diphosphate kinase (ATP dIDP) | ATP + DIDP; 2'-deoxyinosine-5'-diphosphate(3-) ⇌ ADP + DITP(4-) | cytosol | 2.7.4.6 | k141_161_2 or k141_198_1 or k141_550_254 | -
Sulfate adenylyltransferase | ATP + H+ + Sulfate → Adenosine 5'-phosphosulfate + Diphosphate | cytosol | 2.7.7.4 | k141_695_225 or (k141_695_223 and k141_695_224) | -

Genes: k141_1320_30, k141_161_2, k141_1073_34, k141_203_102, k141_198_1, k141_550_254, k141_695_225, k141_695_223, k141_695_224